EMBL GEMs Sporobacter termitidis DSM 10068: Cysteine Metabolism
Organism: Sporobacter termitidis DSM 10068
9 reactions and 12 genes.
The model file names no subsystems; reactions are grouped by the subsystem or pathway that their identifiers have in BiGG, VMH, KEGG or MetaCyc, so a group may be only a fragment of its pathway.

1. Alanyl aminopeptidase (cys-gly) (AMPTASECG), EC 3.4.13.18
   Cys-Gly + H2O → L-Cysteine + Glycine  (cytosol)
   Genes: WP_073080854.1 or WP_073082050.1

2. Cysteine Desulfhydrase (CYSDS), EC 4.4.1.8
   L-Cysteine + H2O → Hydrogen sulfide + Ammonium + Pyruvate  (cytosol)
   Genes: WP_073075817.1 or WP_073080846.1

3. Cysteine synthase (CYSS), EC 2.5.1.65
   O-Acetyl-L-serine + Hydrogen sulfide → Acetate + L-Cysteine + H+  (cytosol)
   Genes: WP_073077850.1 or WP_073080848.1 or WP_073082046.1

4. Sulfate adenyltransferase (SADT2), EC 2.7.7.4
   ATP + GTP + H2O + Sulfate → Adenosine 5'-phosphosulfate + GDP + Phosphate + Diphosphate  (cytosol)
   Genes: WP_073076114.1

5. Adenylyl-sulfate kinase (ADSK), EC 2.7.1.25
   Adenosine 5'-phosphosulfate + ATP → ADP + H+ + 3'-Phosphoadenylyl sulfate  (cytosol)

6. Phosphoadenylyl-sulfate reductase (thioredoxin) (PAPSR), EC 1.8.4.8
   3'-Phosphoadenylyl sulfate + Reduced thioredoxin → 2 H+ + Adenosine 3',5'-bisphosphate + Sulfite + Oxidized thioredoxin  (cytosol)
   Genes: WP_073076436.1

7. 3',5'-bisphosphate nucleotidase (BPNT), EC 3.1.3.7
   H2O + Adenosine 3',5'-bisphosphate → AMP + Phosphate  (cytosol)

8. Serine O-acetyltransferase (SERAT), EC 2.3.1.30
   Acetyl-CoA + L-Serine ⇌ O-Acetyl-L-serine + CoA  (cytosol)
   Genes: WP_073078582.1 or WP_073080762.1

9. O-acetyl-L-serine sulfhydrylase (SLCYSS), EC 2.5.1.47
   O-Acetyl-L-serine + Thiosulfate → Acetate + S-Sulfo-L-cysteine  (cytosol)
   Genes: WP_073076678.1

Genes: WP_073080854.1, WP_073082050.1, WP_073075817.1, WP_073080846.1, WP_073077850.1, WP_073080848.1, WP_073082046.1, WP_073076436.1, WP_073076114.1, WP_073078582.1, WP_073080762.1, WP_073076678.1